Gut microbiome atlas model msp_0839: Glycerolipid metabolism
Organism: [Clostridium] sp. CAG:964 (metagenomic species pangenome msp_0839)
9 reactions.
The model file names no subsystems; reactions are grouped by the subsystem or pathway that their identifiers have in BiGG, VMH, KEGG or MetaCyc, so a group may be only a fragment of its pathway.

1. Glycerol:NAD+ oxidoreductase, EC 1.1.1.1, 1.1.1.2, 1.1.1.21, 1.1.1.72
   NADH + H+ + D-Glyceraldehyde => NAD + Glycerol  (cytosol)

2. Glycerol:NADP+ oxidoreductase, EC 1.1.1.1, 1.1.1.2, 1.1.1.21, 1.1.1.72
   NADPH + H+ + D-Glyceraldehyde => NADP + Glycerol  (cytosol)

3. propane-1,3-diol:NAD+ 1-oxidoreductase, EC 1.1.1.202
   NADH + H+ + 3-Hydroxypropanal => NAD + 1,3-Propanediol  (cytosol)

4. acyl-CoA:sn-glycerol-3-phosphate 1-O-acyltransferase, EC 2.3.1.15
   Glycerol-3-phosphate + Acyl-CoA => CoA + 1-Acyl-sn-glycerol 3-phosphate  (cytosol)

5. 1-acylglycerol-3-phosphate O-acyltransferase, EC 2.3.1.51
   1-Acyl-sn-glycerol 3-phosphate + Acyl-CoA => CoA + 1,2-diacyl-sn-glycerol 3-phosphate  (cytosol)

6. ATP:1,2-diacylglycerol 3-phosphotransferase, EC 2.7.1.107
   ATP + 1,2-Diacyl-sn-glycerol => ADP + 1,2-diacyl-sn-glycerol 3-phosphate  (cytosol)

7. UDPglucose:1,2-diacylglycerol 3-D-glucosyltransferase, EC 2.4.1.157
   UDP-glucose + 1,2-Diacyl-sn-glycerol <=> UDP + Glcbeta1->3acyl2Gro  (cytosol)

8. Diglucosyl diacylglycerol synthase, EC 2.4.1.-
   UDP-glucose + Glcbeta1->3acyl2Gro <=> UDP + Diglucosyl-diacylglycerol  (cytosol)

9. Digalactosyl-diacylglycerol galactohydrolase, EC 3.2.1.22
   H2O + DGDG => Galactose + MGDG  (cytosol)